reduced_model_S1 (LewisLabUCSD/iCHO3K): BLOOD GROUP SYNTHESIS
Organism: an organism or community that the file does not name
14 reactions and 15 genes.

- udp-n-acetyl-d-glucosamine + galactosyl glucosyl ceramide → H+ + udp c9h11n2o12p2 + n-acetyl-beta-d-glucosaminyl-(1->3)-beta-d-galactosyl-(1->4)-beta-d-glucosylceramide in the Golgi apparatus. UDP-GlcNAc:betaGal beta-1,3-N-acetylglucosaminyltransferase 5, encoded by B3gnt5.
- udpgalactose + n-acetyl-beta-d-glucosaminyl-(1->3)-beta-d-galactosyl-(1->4)-beta-d-glucosylceramide → H+ + udp c9h11n2o12p2 + lc4cer in the Golgi apparatus. Beta galactosyltransferase, encoded by B3galt1 or B3galt2.
- lc4cer + cmp-n-acetylneuraminate → H+ + (gal)3 (glc)1 (glcnac)1 (cer)1 + cmp c9h12n3o8p in the Golgi apparatus. ST3 beta-galactoside alpha-2,3-sialyltransferase 3, encoded by St3gal3.
- gdp-l-fucose + (gal)3 (glc)1 (glcnac)1 (cer)1 → H+ + gdp c10h12n5o11p2 + iv3-a-neu5ac,iii4-a-fuc-lc4cer in the Golgi apparatus. fucosyltransferase 3 (galactoside 3(4)-L-fucosyltransferase, Lewis blood group included) 1, encoded by Fut.
- udpgalactose + n-acetyl-beta-d-glucosaminyl-(1->3)-beta-d-galactosyl-(1->4)-beta-d-glucosylceramide → H+ + udp c9h11n2o12p2 + lactoneotetraosylceramide in the Golgi apparatus. UDP-GlcNAc:betaGal beta-1,3-N-acetylglucosaminyltransferase 3, Golgi apparatus, encoded by B4galt1 or B4galt2 or B4galt3 or B4galt4 or B3gnt3.
- lactoneotetraosylceramide + udp-n-acetyl-d-glucosamine → H+ + udp c9h11n2o12p2 + nlc5cer in the Golgi apparatus. UDP-GlcNAc:betaGal beta-1,3-N-acetylglucosaminyltransferase 1, encoded by B3gnt2 or B3gnt4 or B3gnt3.
- udpgalactose + nlc5cer → H+ + udp c9h11n2o12p2 + nLc6Cer in the Golgi apparatus. UDP-GlcNAc:betaGal beta-1,3-N-acetylglucosaminyltransferase 3, Golgi apparatus, encoded by B4galt1 or B4galt3 or B4galt4 or B3gnt3.
- udp-n-acetyl-d-glucosamine + nLc6Cer → H+ + udp c9h11n2o12p2 + nlc7cer in the Golgi apparatus. UDP-GlcNAc:betaGal beta-1,3-N-acetylglucosaminyltransferase 1, encoded by B3gnt2.
- udpgalactose + nlc7cer → H+ + udp c9h11n2o12p2 + (Gal)4 (Glc)1 (GlcNAc)3 (Cer)1 in the Golgi apparatus. UDP-GlcNAc:betaGal beta-1,3-N-acetylglucosaminyltransferase 3, Golgi apparatus, encoded by B3galt1 or B3galt2 or B3galt5 or B3gnt3.
- (Gal)4 (Glc)1 (GlcNAc)3 (Cer)1 + gdp-l-fucose → H+ + gdp c10h12n5o11p2 + (gal)4 (glc)1 (glcnac)3 (lfuc)1 (cer)1 in the Golgi apparatus. Alpha-(1,3)-fucosyltransferase, encoded by Fut9.
- gdp-l-fucose + (gal)4 (glc)1 (glcnac)3 (lfuc)1 (cer)1 → H+ + gdp c10h12n5o11p2 + (gal)4 (glc)1 (glcnac)3 (lfuc)2 (cer)1 (13-14) in the Golgi apparatus. Alpha-(1,3)-fucosyltransferase, encoded by Fut9.
- gdp-l-fucose + (gal)4 (glc)1 (glcnac)3 (lfuc)2 (cer)1 (13-14) → H+ + gdp c10h12n5o11p2 + (gal)4 (glc)1 (glcnac)3 (lfuc)3 (cer)1 (13 - 14) in the Golgi apparatus. Alpha-(1,3)-fucosyltransferase, encoded by Fut9.
- lactoneotetraosylceramide + cmp-n-acetylneuraminate → H+ + alpha-n-acetylneuraminosyl-(2->3)-beta-d-galactosyl-(1->4)-n-acetyl-beta-d-glucosaminyl-(1->3)-beta-d-galactosyl-(1->4)-beta-d-glucosylceramide(1-) + cmp c9h12n3o8p in the Golgi apparatus. Type 2 lactosamine alpha-2,3-sialyltransferase (EC 2.4.99.10), encoded by St3gal6 or St3gal3.
- gdp-l-fucose + alpha-n-acetylneuraminosyl-(2->3)-beta-d-galactosyl-(1->4)-n-acetyl-beta-d-glucosaminyl-(1->3)-beta-d-galactosyl-(1->4)-beta-d-glucosylceramide(1-) → H+ + gdp c10h12n5o11p2 + iv3-a-neuac,iii3-a-fuc-nlc4cer in the Golgi apparatus. Alpha-(1,3)-fucosyltransferase, encoded by Fut9.